Naphthalene degradation in Corynebacterium urealyticum
Subsystem of 43771.9 (emmamglass/PATHGENN), a genome-scale metabolic model of Corynebacterium urealyticum. It holds 5 reactions and 3 genes.
The model file names no subsystems; reactions are grouped by the subsystem or pathway that their identifiers have in BiGG, VMH, KEGG or MetaCyc, so a group may be only a fragment of its pathway.
The model names genes by KEGG entries, such as cur:cu0195. These are probably homologs, not this organism's own genes.

1. Salicylate,Nadh:Oxygen Oxidoreductase (1-Hydroxylating,Decarboxylating), EC 1.14.13.1
   m-Cresotic acid + NADH + O2 + 2 H+ → 4-Methylcatechol + H2O + NAD + CO2  (cytosol)
   Genes: cur:cu0195

2. Salicylate,Nadh:Oxygen Oxidoreductase (1-Hydroxylating,Decarboxylating), EC 1.14.13.1
   3-Methylsalicylate + NADH + O2 + 2 H+ → 3-Methylcatechol + H2O + NAD + CO2  (cytosol)
   Genes: cur:cu0195

3. Salicylate,Nadh:Oxygen Oxidoreductase (1-Hydroxylating,Decarboxylating), EC 1.14.13.1
   4-Hydroxymethylsalicylate + NADH + O2 + 2 H+ → 4-Hydroxymethylcatechol + H2O + NAD + CO2  (cytosol)
   Genes: cur:cu0195

4. Alcohol:Nad+ Oxidoreductase, EC 1.1.1.1
   (2-Naphthyl)methanol + NAD ⇌ 2-Naphthaldehyde + NADH + H+  (cytosol)
   Genes: mes:Meso_1317 or cur:cu1829

5. 1-Hydroxymethylnaphthalene:Nad+ Oxidoreductase, EC 1.1.1.1
   1-Naphthalenemethanol + NAD ⇌ 1-Naphthaldehyde + NADH + H+  (cytosol)
   Genes: mes:Meso_1317 or cur:cu1829